Valine, leucine and isoleucine biosynthesis in Streptococcus macedonicus
Subsystem of 59310.0 (lanl/friendlyNets), a genome-scale metabolic model of Streptococcus macedonicus. It holds 10 reactions and 10 genes.
The model file names no subsystems; reactions are grouped by the subsystem or pathway that their identifiers have in BiGG, VMH, KEGG or MetaCyc, so a group may be only a fragment of its pathway.

1. acetyl-CoA:3-methyl-2-oxobutanoate C-acetyltransferase (thioester-hydrolysing, carboxymethyl-forming), EC 2.3.3.13, 4.1.3.12
   H2O + Acetyl-CoA + 3-Methyl-2-oxobutanoate -> 2-Isopropylmalate + CoA + H+  (cytosol)
   Genes: PY824_RS04010

2. 2-Isopropylmalate hydro-lyase, EC 4.2.1.33
   2-Isopropylmalate <-> H2O + 2-Isopropylmaleate  (cytosol)
   Genes: (leuD and leuC) or leuC or leuD

3. 3-Isopropylmalate hydro-lyase, EC 4.2.1.33
   3-Isopropylmalate <-> 2-Isopropylmaleate + H2O  (cytosol)
   Genes: (leuD and leuC) or leuC or leuD

4. (R)-2,3-Dihydroxy-3-methylpentanoate:NADP+ oxidoreductase (isomerizing), EC 1.1.1.86
   2,3-Dihydroxy-3-methylvalerate + NADP <-> (R)-3-Hydroxy-3-methyl-2-oxopentanoate + NADPH + H+  (cytosol)
   Genes: ilvC

5. 3-Isopropylmalate:NAD+ oxidoreductase, EC 1.1.1.85
   NAD + 3-Isopropylmalate <-> 2-isopropyl-3-oxosuccinate + NADH + H+  (cytosol)
   Genes: WP_014294275.1

6. 2-Oxo-4-methyl-3-carboxypentanoate decarboxylation
   H+ + 2-isopropyl-3-oxosuccinate -> CO2 + 4MOP  (cytosol)

7. (R)-2,3-Dihydroxy-3-methylpentanoate hydro-lyase, EC 4.2.1.9
   2,3-Dihydroxy-3-methylvalerate -> H2O + 3MOP  (cytosol)
   Genes: WP_265644047.1 or WP_265644088.1

8. (2R,3S)-3-methylmalate:NAD+ oxidoreductase, EC 1.1.1.85
   NADH + CO2 + 2-Oxobutyrate <-> D-erythro-3-Methylmalate + NAD  (cytosol)
   Genes: WP_014294275.1

9. (R)-2,3-Dihydroxy-3-methylbutanoate:NADP+ oxidoreductase (isomerizing), EC 1.1.1.86
   NADP + 2,3-Dihydroxy-isovalerate <-> 2-Oxo-3-hydroxyisovalerate + NADPH + H+  (cytosol)
   Genes: ilvC

10. pyruvate:2-oxobutanoate acetaldehydetransferase (decarboxylating), EC 2.2.1.6
   Pyruvate + H+ + 2-Oxobutyrate -> 2-Aceto-2-hydroxybutanoate + CO2  (cytosol)
   Genes: alsS or PY824_RS01880 or ilvN